Cardiolipin Biosynthesis CL(18:2(9Z,12Z)/20:3(11Z,14Z,17Z)/18:4(6Z,9Z,12Z,15Z)/18:0) (PW249873)

Organism: Homo sapiens
Category: Metabolic

Summary
Cardiolipin (CL) is an important component of the inner mitochondrial membrane where it constitutes about 20% of the total lipid composition. It is essential for the optimal function of numerous enzymes that are involved in mitochondrial energy metabolism (Wikipedia). Cardiolipin biosynthesis occurs mainly in the mitochondria, but there also exists an alternative synthesis route for CDP-diacylglycerol that takes place in the endoplasmic reticulum. This second route may supplement this pathway. All membrane-localized enzymes are coloured dark green in the image. First, dihydroxyacetone phosphate (or glycerone phosphate) from glycolysis is used by the cytosolic enzyme glycerol-3-phosphate dehydrogenase [NAD(+)] to synthesize sn-glycerol 3-phosphate. Second, the mitochondrial outer membrane enzyme glycerol-3-phosphate acyltransferase esterifies an acyl-group to the sn-1 position of sn-glycerol 3-phosphate to form 1-acyl-sn-glycerol 3-phosphate (lysophosphatidic acid or LPA). Third, the enzyme 1-acyl-sn-glycerol-3-phosphate acyltransferase converts LPA into phosphatidic acid (PA or 1,2-diacyl-sn-glycerol 3-phosphate) by esterifying an acyl-group to the sn-2 position of the glycerol backbone. PA is then transferred to the inner mitochondrial membrane to continue cardiolipin synthesis. Fourth, magnesium-dependent phosphatidate cytidylyltransferase catalyzes the conversion of PA into CDP-diacylglycerol. Fifth, CDP-diacylglycerol--glycerol-3-phosphate 3-phosphatidyltransferase synthesizes phosphatidylglycerophosphate (PGP). Sixth, phosphatidylglycerophosphatase and protein-tyrosine phosphatase dephosphorylates PGP to form phosphatidylglycerol (PG). Last, cardiolipin synthase catalyzes the synthesis of cardiolipin by transferring a phosphatidyl group from a second CDP-diacylglycerol to PG. It requires a divalent metal cation cofactor.

Proteins
Glycerol-3-phosphate dehydrogenase [NAD(+)], cytoplasmic (GPD1, P21695); 1-Acyl-sn-glycerol-3-phosphate acyltransferase epsilon (AGPAT5, Q9NUQ2); Phosphatidate cytidylyltransferase 2 (CDS2, O95674); CDP-diacylglycerol--glycerol-3-phosphate 3-phosphatidyltransferase, mitochondrial (PGS1, Q32NB8); Phosphatidylglycerophosphatase and protein-tyrosine phosphatase 1 (PTPMT1, Q8WUK0); Cardiolipin synthase (CRLS1, Q9UJA2); Glycerol-3-phosphate acyltransferase

Genes in the diagram
GPAM

Metabolites
Coenzyme A; Cytidine monophosphate; Cytidine triphosphate; Dihydroxyacetone phosphate; Eicosatrienoyl-CoA; Glycerol 3-phosphate; Hydrogen Ion; Linoleoyl-CoA; LysoPA(18:2(9Z,12Z)/0:0); NAD; NADH; PG(16:0/16:0); Phosphate; Pyrophosphate; Water

Reactions among these elements
1. Dihydroxyacetone phosphate + NADH => Glycerol 3-phosphate + NAD; enzyme: Glycerol-3-phosphate dehydrogenase [NAD(+)], cytoplasmic (GPD1)
2. Linoleoyl-CoA + Glycerol 3-phosphate => Coenzyme A + LysoPA(18:2(9Z,12Z)/0:0); enzyme: Glycerol-3-phosphate acyltransferase (GPAM), glycerol-3-phosphate acyltransferase

References
PMID 16678169, PMID 21173190, PMID 22409430, PMID 18238778, PMID 16460752